Glycerophospholipid metabolism in Staphylococcus epidermidis NIHLM087 (part 2 of 2)
Subsystem of AGORA2 Staphylococcus epidermidis NIHLM087, a genome-scale metabolic model of Staphylococcus epidermidis NIHLM087, version 2.01. It holds 177 reactions and 65 genes.

89. isohexadecanoyl-1-acylglycerol-3-phosphate O-acyltransferase, EC 2.3.1.51
   1-isohexadecanoyl-sn-glycerol 3-phosphate (14-methyl-pentadecanoyl, iso-C16) + fa6coa,Iso-C16:0 CoA Isohexadecanoyl-CoA -> CoA + H+ + 1,2-diisohexadecanoyl-sn-glycerol 3-phosphate (14-methyl-pentadecanoyl, iso-C16)  (cytosol)
   Genes: EQW00_RS05675 or HMPREF9993_RS07430

90. isohexadecanoyl-phosphatidate cytidylyltransferase, EC 2.7.7.41
   CTP + H+ + 1,2-diisohexadecanoyl-sn-glycerol 3-phosphate (14-methyl-pentadecanoyl, iso-C16) -> CDP-1,2-diisohexadecanoylglycerol (14-methyl-pentadecanoyl, iso-C16) + Diphosphate  (cytosol)
   Genes: HMPREF9993_RS02855 or EQW00_RS07940

91. isohexadecanoyl-CDPdiacylglycerolsn-glycerol-3-phosphate 3-phosphatidyltransferase, EC 2.7.8.5
   CDP-1,2-diisohexadecanoylglycerol (14-methyl-pentadecanoyl, iso-C16) + Glycerol 3-phosphate -> CMP + H+ + Phosphatidylglycerophosphate (14-methylpentadecanoyl, iso-C16)  (cytosol)
   Genes: WP_002468559.1 or HMPREF9993_RS02965

92. isoheptadecanoyl-glycerol-3-phosphate O-acyltransferase, EC 2.3.1.15
   Glycerol 3-phosphate + fa11coa, Iso-C17:0 CoA Isoheptadecanoyl-CoA -> 1-isoheptadecanoyl-sn-glycerol 3-phosphate (15-methyl-hexadecanoyl, iso-C17) + CoA  (cytosol)
   Genes: WP_002493655.1 or (HMPREF9993_RS03520 and HMPREF9993_RS02700)

93. isoheptadecanoyl-1-acylglycerol-3-phosphate O-acyltransferase, EC 2.3.1.51
   1-isoheptadecanoyl-sn-glycerol 3-phosphate (15-methyl-hexadecanoyl, iso-C17) + fa11coa, Iso-C17:0 CoA Isoheptadecanoyl-CoA -> CoA + 1,2-diisoheptadecanoyl-sn-glycerol 3-phosphate (15-methyl-hexadecanoyl, iso-C17)  (cytosol)
   Genes: HMPREF9993_RS07430 or EQW00_RS05675

94. isoheptadecanoyl-phosphatidate cytidylyltransferase, EC 2.7.7.41
   CTP + H+ + 1,2-diisoheptadecanoyl-sn-glycerol 3-phosphate (15-methyl-hexadecanoyl, iso-C17) -> CDP-1,2-diisoheptadecanoylglycerol (15-methyl-hexadecanoyl, iso-C17) + Diphosphate  (cytosol)
   Genes: EQW00_RS07940 or HMPREF9993_RS02855

95. isoheptadecanoyl-CDPdiacylglycerolsn-glycerol-3-phosphate 3-phosphatidyltransferase, EC 2.7.8.5
   CDP-1,2-diisoheptadecanoylglycerol (15-methyl-hexadecanoyl, iso-C17) + Glycerol 3-phosphate -> CMP + H+ + Phosphatidylglycerophosphate (15-methyl-hexadecanoyl, iso-C17)  (cytosol)
   Genes: WP_002468559.1 or HMPREF9993_RS02965

96. isoheptadecanoyl-Phosphatidylglycerophosphate phosphohydrolase, EC 3.1.3.27
   H2O + Phosphatidylglycerophosphate (15-methyl-hexadecanoyl, iso-C17) -> Phosphatidylglycerol (15-methyl-hexadecanoyl, iso-C17) + phosphate  (cytosol)

97. isoheptadecanoyl-CDPdiacylglycerol-serine O-phosphatidyltransferase, EC 2.7.8.8
   CDP-1,2-diisoheptadecanoylglycerol (15-methyl-hexadecanoyl, iso-C17) + L-serine -> CMP + H+ + Phosphatidylserine (15-methyl-hexadecanoyl, iso-C17)  (cytosol)

98. isoheptadecanoyl-phosphatidylserine decarboxylase, EC 4.1.1.65
   H+ + Phosphatidylserine (15-methyl-hexadecanoyl, iso-C17) -> CO2 + Phosphatidylethanolamine (15-methyl-hexadecanoyl, iso-C17)  (cytosol)

99. isoheptadecanoyl-phosphatidic acid phosphatase, EC 3.1.3.4
   H2O + 1,2-diisoheptadecanoyl-sn-glycerol 3-phosphate (15-methyl-hexadecanoyl, iso-C17) -> 1,2-Diisoheptadecanoyl-sn-glycerol + phosphate  (cytosol)

100. isoheptadecanoyl-Diacylglycerol kinase, EC 2.7.1.107
   1,2-Diisoheptadecanoyl-sn-glycerol + ATP -> ADP + H+ + 1,2-diisoheptadecanoyl-sn-glycerol 3-phosphate (15-methyl-hexadecanoyl, iso-C17)  (cytosol)
   Genes: HMPREF9993_RS04570 or WP_002493565.1 or WP_002473921.1

101. glycerol-3-phosphate cytidylyltransferase, EC 2.7.7.39
   CTP + Glycerol 3-phosphate + H+ -> CDPglycerol + Diphosphate  (cytosol)
   Genes: HMPREF9993_RS06465 or tagD

102. Glycerol-3-Phosphate Dehydrogenase (NAD), EC 1.1.1.94
   Glycerol 3-phosphate + NAD+ <-> Dihydroxyacetone phosphate + H+ + NADH  (cytosol)
   Genes: HMPREF9993_RS04130 or HMPREF9993_RS04130

103. Alkaline Phosphatase, EC 3.1.3.1
   Dihydroxyacetone phosphate + H2O -> glycerone + phosphate  (cytosol)
   Genes: WP_002437984.1 or HMPREF9993_RS09065 or uptA

104. glycerol-3-phosphate dehydrogenase (NADP), EC 1.1.1.94
   Glycerol 3-phosphate + NADP+ -> Dihydroxyacetone phosphate + H+ + NADPH  (cytosol)
   Genes: HMPREF9993_RS04130 or HMPREF9993_RS04130

105. glycerol-3-phosphate dehydrogenase (ubiquinone-8), EC 1.1.99.5
   Glycerol 3-phosphate + Ubiquinone-8 -> Dihydroxyacetone phosphate + Ubiquinol-8  (cytosol)
   Genes: WP_002493592.1 or WP_002473549.1

106. glycerol-3-phosphate dehydrogenase (menaquinone-8), EC 1.1.99.5
   Glycerol 3-phosphate + Menaquinone 8 -> Dihydroxyacetone phosphate + Menaquinol 8  (cytosol)
   Genes: HMPREF9993_RS03055

107. glycerol-3-phosphate dehydrogenase (demethylmenaquinone-8), EC 1.1.99.5
   2-Demethylmenaquinone 8 + Glycerol 3-phosphate -> 2-Demethylmenaquinol 8 + Dihydroxyacetone phosphate  (cytosol)
   Genes: HMPREF9993_RS03055

108. glycerol 3 phosphate dehydrogenase FAD irreversible
   FAD + Glycerol 3-phosphate -> Dihydroxyacetone phosphate + FADH2  (cytosol)
   Genes: HMPREF9993_RS03055 or (WP_002473549.1 or WP_002493592.1)

109. Glycerophosphodiester glycerophosphohydrolase
   Glycerophosphodiester + H2O <-> Glycerol 3-phosphate + H+ + alcohol  (cytosol)
   Genes: WP_002493951.1

110. Phosphatidylserine syntase (n-C18:0), EC 2.7.8.8
   CDP-1,2-dioctadecanoylglycerol + L-serine -> CMP + H+ + phosphatidylserine (dioctadecanoyl, n-C18:0)  (cytosol)

111. Phosphatidylserine decarboxylase (n-C18:0), EC 4.1.1.65
   H+ + phosphatidylserine (dioctadecanoyl, n-C18:0) -> CO2 + phosphatidylethanolamine (dioctadecanoyl, n-C18:0)  (cytosol)

112. anteisopentadecanoyl-UDP-glucosyltransferase (monoglucosyl)
   1,2-Dianteisopentadecanoyl-sn-glycerol + UDPglucose <-> H+ + Monoglucosyl-1,2 dianteisopentadecanoylglycerol + UDP  (cytosol)
   Genes: HMPREF9993_RS00620

113. anteisopentadecanoyl-UDP-glucosyltransferase (diglucosyl)
   Monoglucosyl-1,2 dianteisopentadecanoylglycerol + UDPglucose <-> Diglucosyl-1,2 dianteisopentadecanoylglycerol + H+ + UDP  (cytosol)
   Genes: HMPREF9993_RS00620

114. N-Acyl-L-amino-acid amidohydrolase
   N-Acyl-L-amino acid + H2O <-> R total + H+ + L-2-Amino acid  (cytosol)
   Genes: WP_002458109.1 or WP_002493784.1

115. 1,2-Diacyl-3-beta-D-galactosyl-sn-glycerol acylhydrolase
   D-Galactosyldiacylglycerol + 2 H2O <-> Galactosylglycerol + 2 R total + 2 H+  (cytosol)
   Genes: HMPREF9993_RS08760 or HMPREF9993_RS08600

116. apolipoprotein N acyl transferase, EC 2.3.1.-
   Acetyl-CoA + H2O + 2,3,4,5-Tetrahydrodipicolinate <-> N Acetyl L 2 amino 6 oxopimelate + CoA  (cytosol)
   Genes: 979201.3.37.peg

117. 6-carboxyhexanoate-CoA ligase, EC 6.2.1.14
   ATP + CoA + Pimelate -> AMP + Pimeloyl-CoA + Diphosphate  (cytosol)

118. CTP:D-fructose-6-phosphate 1-phosphotransferase
   CTP + D-Fructose 6-phosphate <-> CDP + D-Fructose 1,6-bisphosphate + H+  (cytosol)
   Genes: HMPREF9993_RS11600 or HMPREF9993_RS11595 or WP_002494182.1

119. diacylglycerol kinase (n-C12:0), EC 2.7.1.107
   1,2-Diacyl-sn-glycerol (didodecanoyl, n-C12:0) + ATP -> ADP + H+ + 1,2-didodecanoyl-sn-glycerol 3-phosphate  (cytosol)
   Genes: HMPREF9993_RS04570 or WP_002493565.1 or WP_002473921.1

120. diacylglycerol kinase (n-C14:0), EC 2.7.1.107
   1,2-Diacyl-sn-glycerol (ditetradecanoyl, n-C14:0) + ATP -> ADP + H+ + 1,2-ditetradecanoyl-sn-glycerol 3-phosphate  (cytosol)
   Genes: HMPREF9993_RS04570 or WP_002473921.1 or WP_002493565.1

121. diacylglycerol kinase (n-C14:1), EC 2.7.1.107
   1,2-Diacyl-sn-glycerol (ditetradec-7-enoyl, n-C14:1) + ATP -> ADP + H+ + 1,2-ditetradec-7-enoyl-sn-glycerol 3-phosphate  (cytosol)
   Genes: WP_002493565.1 or WP_002473921.1 or HMPREF9993_RS04570

122. diacylglycerol kinase (n-C16:0), EC 2.7.1.107
   1,2-Diacyl-sn-glycerol (dihexadecanoyl, n-C16:0) + ATP -> ADP + H+ + 1,2-dihexadecanoyl-sn-glycerol 3-phosphate  (cytosol)
   Genes: WP_002473921.1 or WP_002493565.1 or HMPREF9993_RS04570

123. diacylglycerol kinase (n-C16:1), EC 2.7.1.107
   1,2-Diacyl-sn-glycerol (dihexadec-9-enoyl, n-C16:1) + ATP -> ADP + H+ + 1,2-dihexadec-9-enoyl-sn-glycerol 3-phosphate  (cytosol)
   Genes: WP_002493565.1 or WP_002473921.1 or HMPREF9993_RS04570

124. diacylglycerol kinase (n-C18:1), EC 2.7.1.107
   1,2-Diacyl-sn-glycerol (dioctadec-11-enoyl, n-C18:1) + ATP -> ADP + H+ + 1,2-dioctadec-11-enoyl-sn-glycerol 3-phosphate  (cytosol)
   Genes: WP_002493565.1 or WP_002473921.1 or HMPREF9993_RS04570

125. Ethanolamine-Phosphate Cytidylyltransferase, EC 2.7.7.14
   (2-Aminoethyl)phosphonate + CTP + H+ -> CMP-2-aminoethylphosphonate + Diphosphate  (cytosol)
   Genes: HMPREF9993_RS04690

126. Glycerol 1,2-cyclic phosphate 2-glycerophosphohydrolase
   Glycerol 1,2-cyclic phosphate + H2O <-> DL-Glyceryl 1-phosphate  (cytosol)
   Genes: WP_002493951.1

127. Glycerophosphodiester Phosphodiesterase (Glycerophosphocholine), EC 3.1.4.2, 3.1.4.46
   sn-Glycero-3-phosphocholine + H2O -> Choline + Glycerol 3-phosphate + H+  (cytosol)
   Genes: (HMPREF9993_RS07460 or WP_002493444.1 or WP_002493835.1 or HMPREF9993_RS02130) or HMPREF9993_RS00865 or WP_002493951.1

128. Choline dehydrogenase (NADP)
   Choline + NADP+ <-> betaine aldehyde + H+ + NADPH  (cytosol)
   Genes: WP_002493282.1 or HMPREF9993_RS01585 or WP_002494155.1 or HMPREF9993_RS06285

129. Choline Kinase, EC 2.7.1.32
   ATP + Choline -> ADP + choline phosphate(1-) + H+  (cytosol)
   Genes: HMPREF9993_RS02070 or WP_002494201.1

130. Phosphatidylcholine:Sterol O-Acyltransferase, EC 2.3.1.43
   cholesterol + Phosphatidylcholine -> lysophosphatidylcholine + cholesterol ester  (cytosol)
   Genes: HMPREF9993_RS08305 or WP_002494017.1

131. Lysolecithin 2,3-acylmutase
   2-Acyl-Sn-Glycero-3-Phosphocholine <-> lysophosphatidylcholine  (cytosol)
   Genes: HMPREF9993_RS05545 or glmM or HMPREF9993_RS10660

132. Lysoplasmalogen Ethanolamine Phosphohydrolase, EC 3.1.4.38
   1-(1-Alkenyl)-Sn-Glycero-3-Phosphoethanolamine + H2O -> 1-(1-Alkenyl)-Sn-Glycerol + O-phosphonatoethanaminium(1-) + H+  (cytosol)
   Genes: WP_033862708.1

133. Phosphoethanolamine Cytidyltransferase, EC 2.7.7.14
   CTP + O-phosphonatoethanaminium(1-) + H+ -> CDP-ethanolamine(1-) + Diphosphate  (cytosol)
   Genes: HMPREF9993_RS04690

134. Alkyl Acylglycerol Phosphoethanolamine Transferase
   1-alkyl 2-acylglycerol + CDP-ethanolamine(1-) + H+ -> 1-alkyl 2-acylglycerol 3-phosphoethanolamine + CMP + H2O  (cytosol)
   Genes: WP_002446226.1 or HMPREF9993_RS02465

135. S-Adenosyl-L-Methionine:Ethanolamine-Phosphate N-Methyltransferase, EC 2.1.1.103
   S-Adenosyl-L-methionine + O-phosphonatoethanaminium(1-) <-> N-methylethanolaminium phosphate(1-) + S-Adenosyl-L-homocysteine + H+  (cytosol)
   Genes: cobA

136. CTP:N-methylethanolamine-phosphate cytidylyltransferase
   N-methylethanolaminium phosphate(1-) + CTP + H+ <-> CDP-N-methylethanolamine + Diphosphate  (cytosol)
   Genes: WP_002467917.1 or HMPREF9993_RS11565

137. anteisopentadecanoyl-Diacylglycerol kinase, EC 2.7.1.107
   1,2-Dianteisopentadecanoyl-sn-glycerol + ATP -> ADP + H+ + 1,2-dianteisopentadecanoyl-sn-glycerol 3-phosphate (12-methyl-tetradecanoyl, anteiso-C15)  (cytosol)
   Genes: HMPREF9993_RS04570 or WP_002473921.1 or WP_002493565.1

138. isohexadecanoyl-Diacylglycerol kinase, EC 2.7.1.107
   1,2-Diisohexadecanoyl-sn-glycerol + ATP -> ADP + H+ + 1,2-diisohexadecanoyl-sn-glycerol 3-phosphate (14-methyl-pentadecanoyl, iso-C16)  (cytosol)
   Genes: HMPREF9993_RS04570 or WP_002473921.1 or WP_002493565.1

139. isopentadecanoyl-Diacylglycerol kinase, EC 2.7.1.107
   1,2-Diisopentadecanoyl-sn-glycerol + ATP -> ADP + H+ + 1,2-diisopentadecanoyl-sn-glycerol 3-phosphate (13-methyl-tetradecanoyl, iso-C15)  (cytosol)
   Genes: WP_002473921.1 or WP_002493565.1 or HMPREF9993_RS04570

140. isotetradecanoyl-Diacylglycerol kinase, EC 2.7.1.107
   1,2-Diisotetradecanoyl-sn-glycerol + ATP -> ADP + H+ + 1,2-diisotetradecanoyl-sn-glycerol 3-phosphate (12-methyl-tridecanoyl, iso-C14)  (cytosol)
   Genes: WP_002493565.1 or WP_002473921.1 or HMPREF9993_RS04570

141. Lysophospholipase L1 (2-acylglycerophosphoethanolamine, n-C12:0), EC 3.1.1.5
   1-Acyl-sn-glycero-3-phosphoethanolamine (n-C12:0) + H2O -> laurate + sn-Glycero-3-phosphoethanolamine + H+  (cytosol)
   Genes: HMPREF9993_RS03060 or WP_002493728.1 or EQW00_RS05520 or HMPREF9993_RS07275

142. Glycerophosphodiester phosphodiesterase (Glycerophosphoethanolamine), EC 3.1.4.46
   sn-Glycero-3-phosphoethanolamine + H2O -> Ethanolamine + Glycerol 3-phosphate + H+  (cytosol)
   Genes: (HMPREF9993_RS02130 or HMPREF9993_RS07460 or WP_002493835.1 or WP_002493444.1) or HMPREF9993_RS00865 or WP_002493951.1

143. Lysophospholipase L1 (2-acylglycerophosphoethanolamine, n-C14:0), EC 3.1.1.5
   1-Acyl-sn-glycero-3-phosphoethanolamine (n-C14:0) + H2O -> sn-Glycero-3-phosphoethanolamine + H+ + tetradecanoate (n-C14:0)  (cytosol)
   Genes: HMPREF9993_RS03060 or WP_002493728.1 or HMPREF9993_RS07275 or EQW00_RS05520

144. Lysophospholipase L1 (2-acylglycerophosphoethanolamine, n-C14:1), EC 3.1.1.5
   1-Acyl-sn-glycero-3-phosphoethanolamine (n-C14:1) + H2O -> sn-Glycero-3-phosphoethanolamine + H+ + tetradecenoate (n-C14:1)  (cytosol)
   Genes: EQW00_RS05520 or HMPREF9993_RS07275 or WP_002493728.1 or HMPREF9993_RS03060

145. Lysophospholipase L1 (2-acylglycerophosphoethanolamine, n-C16:0), EC 3.1.1.5
   1-Acyl-sn-glycero-3-phosphoethanolamine (n-C16:0) + H2O -> sn-Glycero-3-phosphoethanolamine + H+ + Hexadecanoate (n-C16:0)  (cytosol)
   Genes: HMPREF9993_RS03060 or WP_002493728.1 or EQW00_RS05520 or HMPREF9993_RS07275

146. Lysophospholipase L1 (2-acylglycerophosphoethanolamine, n-C16:1), EC 3.1.1.5
   1-Acyl-sn-glycero-3-phosphoethanolamine (n-C16:1) + H2O -> sn-Glycero-3-phosphoethanolamine + H+ + Hexadecenoate (n-C16:1)  (cytosol)
   Genes: HMPREF9993_RS03060 or EQW00_RS05520 or HMPREF9993_RS07275 or WP_002493728.1

147. Lysophospholipase L1 (2-acylglycerophosphoethanolamine, n-C18:0), EC 3.1.1.5
   1-Acyl-sn-glycero-3-phosphoethanolamine (n-C18:0) + H2O -> sn-Glycero-3-phosphoethanolamine + H+ + octadecanoate (n-C18:0)  (cytosol)
   Genes: HMPREF9993_RS03060 or EQW00_RS05520 or HMPREF9993_RS07275 or WP_002493728.1

148. Lysophospholipase L1 (2-acylglycerophosphoethanolamine, n-C18:1), EC 3.1.1.5
   1-Acyl-sn-glycero-3-phosphoethanolamine (n-C18:1) + H2O -> sn-Glycero-3-phosphoethanolamine + H+ + octadecenoate (n-C18:1)  (cytosol)
   Genes: HMPREF9993_RS03060 or EQW00_RS05520 or HMPREF9993_RS07275 or WP_002493728.1

149. Lysophospholipase L1 (2-acylglycerophosphoglycerol, n-C12:0), EC 3.1.1.5
   1-Acyl-sn-glycero-3-phosphoglycerol (n-C12:0) + H2O -> laurate + Glycerophosphoglycerol + H+  (cytosol)
   Genes: EQW00_RS05520 or HMPREF9993_RS07275 or WP_002493728.1 or HMPREF9993_RS03060

150. Glycerophosphodiester phosphodiesterase (Glycerophosphoglycerol), EC 3.1.4.46
   Glycerophosphoglycerol + H2O -> Glycerol 3-phosphate + Glycerol + H+  (cytosol)
   Genes: (WP_002493444.1 or WP_002493835.1 or HMPREF9993_RS07460 or HMPREF9993_RS02130) or HMPREF9993_RS00865

151. Lysophospholipase L1 (2-acylglycerophosphoglycerol, n-C14:0), EC 3.1.1.5
   1-Acyl-sn-glycero-3-phosphoglycerol (n-C14:0) + H2O -> Glycerophosphoglycerol + H+ + tetradecanoate (n-C14:0)  (cytosol)
   Genes: HMPREF9993_RS07275 or EQW00_RS05520 or WP_002493728.1 or HMPREF9993_RS03060

152. Lysophospholipase L1 (2-acylglycerophosphoglycerol, n-C14:1), EC 3.1.1.5
   1-Acyl-sn-glycero-3-phosphoglycerol (n-C14:1) + H2O -> Glycerophosphoglycerol + H+ + tetradecenoate (n-C14:1)  (cytosol)
   Genes: HMPREF9993_RS03060 or WP_002493728.1 or HMPREF9993_RS07275 or EQW00_RS05520

153. Lysophospholipase L1 (2-acylglycerophosphoglycerol, n-C16:0), EC 3.1.1.5
   1-Acyl-sn-glycero-3-phosphoglycerol (n-C16:0) + H2O -> Glycerophosphoglycerol + H+ + Hexadecanoate (n-C16:0)  (cytosol)
   Genes: HMPREF9993_RS07275 or EQW00_RS05520 or WP_002493728.1 or HMPREF9993_RS03060

154. Lysophospholipase L1 (2-acylglycerophosphoglycerol, n-C16:1), EC 3.1.1.5
   1-Acyl-sn-glycero-3-phosphoglycerol (n-C16:1) + H2O -> Glycerophosphoglycerol + H+ + Hexadecenoate (n-C16:1)  (cytosol)
   Genes: HMPREF9993_RS07275 or EQW00_RS05520 or WP_002493728.1 or HMPREF9993_RS03060

155. Lysophospholipase L1 (2-acylglycerophosphoglycerol, n-C18:0), EC 3.1.1.5
   1-Acyl-sn-glycero-3-phosphoglycerol (n-C18:0) + H2O -> Glycerophosphoglycerol + H+ + octadecanoate (n-C18:0)  (cytosol)
   Genes: HMPREF9993_RS03060 or WP_002493728.1 or EQW00_RS05520 or HMPREF9993_RS07275

156. Lysophospholipase L1 (2-acylglycerophosphoglycerol, n-C18:1), EC 3.1.1.5
   1-Acyl-sn-glycero-3-phosphoglycerol (n-C18:1) + H2O -> Glycerophosphoglycerol + H+ + octadecenoate (n-C18:1)  (cytosol)
   Genes: HMPREF9993_RS03060 or HMPREF9993_RS07275 or EQW00_RS05520 or WP_002493728.1

157. Lysophospholipase L2 (2-acylglycerophosphotidate, n-C12:0), EC 3.1.1.5
   2-dodecanoyl-sn-glycerol 3-phosphate + H2O -> laurate + Glycerol 3-phosphate + 2 H+  (cytosol)
   Genes: HMPREF9993_RS03060 or WP_002493728.1 or EQW00_RS05520 or HMPREF9993_RS07275

158. Lysophospholipase L2 (2-acylglycerophosphotidate, n-C14:0), EC 3.1.1.5
   2-tetradecanoyl-sn-glycerol 3-phosphate + H2O -> Glycerol 3-phosphate + 2 H+ + tetradecanoate (n-C14:0)  (cytosol)
   Genes: HMPREF9993_RS03060 or HMPREF9993_RS07275 or EQW00_RS05520 or WP_002493728.1

159. Lysophospholipase L2 (2-acylglycerophosphotidate, n-C14:1), EC 3.1.1.5
   2-tetradec-7-enoyl-sn-glycerol 3-phosphate + H2O -> Glycerol 3-phosphate + 2 H+ + tetradecenoate (n-C14:1)  (cytosol)
   Genes: HMPREF9993_RS03060 or WP_002493728.1 or EQW00_RS05520 or HMPREF9993_RS07275

160. Lysophospholipase L2 (2-acylglycerophosphotidate, n-C16:0), EC 3.1.1.5
   2-hexadecanoyl-sn-glycerol 3-phosphate + H2O -> Glycerol 3-phosphate + 2 H+ + Hexadecanoate (n-C16:0)  (cytosol)
   Genes: WP_002493728.1 or HMPREF9993_RS07275 or EQW00_RS05520 or HMPREF9993_RS03060

161. Lysophospholipase L2 (2-acylglycerophosphotidate, n-C16:1), EC 3.1.1.5
   2-hexadec-9-enoyl-sn-glycerol 3-phosphate + H2O -> Glycerol 3-phosphate + 2 H+ + Hexadecenoate (n-C16:1)  (cytosol)
   Genes: HMPREF9993_RS03060 or WP_002493728.1 or HMPREF9993_RS07275 or EQW00_RS05520

162. Lysophospholipase L2 (2-acylglycerophosphotidate, n-C18:0), EC 3.1.1.5
   2-octadecanoyl-sn-glycerol 3-phosphate + H2O -> Glycerol 3-phosphate + 2 H+ + octadecanoate (n-C18:0)  (cytosol)
   Genes: WP_002493728.1 or HMPREF9993_RS07275 or EQW00_RS05520 or HMPREF9993_RS03060

163. Lysophospholipase L2 (2-acylglycerophosphotidate, n-C18:1), EC 3.1.1.5
   2-octadec-11-enoyl-sn-glycerol 3-phosphate + H2O -> Glycerol 3-phosphate + 2 H+ + octadecenoate (n-C18:1)  (cytosol)
   Genes: EQW00_RS05520 or HMPREF9993_RS07275 or WP_002493728.1 or HMPREF9993_RS03060

164. Lysophospholipase L2 (2-acylglycerophosphoethanolamine, n-C12:0), EC 3.1.1.5
   2-Acyl-sn-glycero-3-phosphoethanolamine (n-C12:0) + H2O -> laurate + sn-Glycero-3-phosphoethanolamine + H+  (cytosol)
   Genes: HMPREF9993_RS03060 or EQW00_RS05520 or HMPREF9993_RS07275 or WP_002493728.1

165. Lysophospholipase L2 (2-acylglycerophosphoethanolamine, n-C14:0), EC 3.1.1.5
   2-Acyl-sn-glycero-3-phosphoethanolamine (n-C14:0) + H2O -> sn-Glycero-3-phosphoethanolamine + H+ + tetradecanoate (n-C14:0)  (cytosol)
   Genes: HMPREF9993_RS03060 or WP_002493728.1 or EQW00_RS05520 or HMPREF9993_RS07275

166. Lysophospholipase L2 (2-acylglycerophosphoethanolamine, n-C14:1), EC 3.1.1.5
   2-Acyl-sn-glycero-3-phosphoethanolamine (n-C14:1) + H2O -> sn-Glycero-3-phosphoethanolamine + H+ + tetradecenoate (n-C14:1)  (cytosol)
   Genes: HMPREF9993_RS03060 or EQW00_RS05520 or HMPREF9993_RS07275 or WP_002493728.1

167. Lysophospholipase L2 (2-acylglycerophosphoethanolamine, n-C16:0), EC 3.1.1.5
   2-Acyl-sn-glycero-3-phosphoethanolamine (n-C16:0) + H2O -> sn-Glycero-3-phosphoethanolamine + H+ + Hexadecanoate (n-C16:0)  (cytosol)
   Genes: HMPREF9993_RS03060 or WP_002493728.1 or EQW00_RS05520 or HMPREF9993_RS07275

168. Lysophospholipase L2 (2-acylglycerophosphoethanolamine, n-C16:1), EC 3.1.1.5
   2-Acyl-sn-glycero-3-phosphoethanolamine (n-C16:1) + H2O -> sn-Glycero-3-phosphoethanolamine + H+ + Hexadecenoate (n-C16:1)  (cytosol)
   Genes: HMPREF9993_RS07275 or EQW00_RS05520 or WP_002493728.1 or HMPREF9993_RS03060

169. Lysophospholipase L2 (2-acylglycerophosphoethanolamine, n-C18:0), EC 3.1.1.5
   2-Acyl-sn-glycero-3-phosphoethanolamine (n-C18:0) + H2O -> sn-Glycero-3-phosphoethanolamine + H+ + octadecanoate (n-C18:0)  (cytosol)
   Genes: WP_002493728.1 or HMPREF9993_RS07275 or EQW00_RS05520 or HMPREF9993_RS03060

170. Lysophospholipase L2 (2-acylglycerophosphoethanolamine, n-C18:1), EC 3.1.1.5
   2-Acyl-sn-glycero-3-phosphoethanolamine (n-C18:1) + H2O -> sn-Glycero-3-phosphoethanolamine + H+ + octadecenoate (n-C18:1)  (cytosol)
   Genes: HMPREF9993_RS07275 or EQW00_RS05520 or WP_002493728.1 or HMPREF9993_RS03060

171. Lysophospholipase L2 (2-acylglycerophosphoglycerol, n-C12:0), EC 3.1.1.5
   2-Acyl-sn-glycero-3-phosphoglycerol (n-C12:0) + H2O -> laurate + Glycerophosphoglycerol + H+  (cytosol)
   Genes: WP_002493728.1 or HMPREF9993_RS07275 or EQW00_RS05520 or HMPREF9993_RS03060

172. Lysophospholipase L2 (2-acylglycerophosphoglycerol, n-C14:0), EC 3.1.1.5
   2-Acyl-sn-glycero-3-phosphoglycerol (n-C14:0) + H2O -> Glycerophosphoglycerol + H+ + tetradecanoate (n-C14:0)  (cytosol)
   Genes: HMPREF9993_RS03060 or WP_002493728.1 or HMPREF9993_RS07275 or EQW00_RS05520

173. Lysophospholipase L2 (2-acylglycerophosphoglycerol, n-C14:1), EC 3.1.1.5
   2-Acyl-sn-glycero-3-phosphoglycerol (n-C14:1) + H2O -> Glycerophosphoglycerol + H+ + tetradecenoate (n-C14:1)  (cytosol)
   Genes: HMPREF9993_RS03060 or HMPREF9993_RS07275 or EQW00_RS05520 or WP_002493728.1

174. Lysophospholipase L2 (2-acylglycerophosphoglycerol, n-C16:0), EC 3.1.1.5
   2-Acyl-sn-glycero-3-phosphoglycerol (n-C16:0) + H2O -> Glycerophosphoglycerol + H+ + Hexadecanoate (n-C16:0)  (cytosol)
   Genes: WP_002493728.1 or HMPREF9993_RS07275 or EQW00_RS05520 or HMPREF9993_RS03060

175. Lysophospholipase L2 (2-acylglycerophosphoglycerol, n-C16:1), EC 3.1.1.5
   2-Acyl-sn-glycero-3-phosphoglycerol (n-C16:1) + H2O -> Glycerophosphoglycerol + H+ + Hexadecenoate (n-C16:1)  (cytosol)
   Genes: HMPREF9993_RS03060 or WP_002493728.1 or HMPREF9993_RS07275 or EQW00_RS05520

176. Lysophospholipase L2 (2-acylglycerophosphoglycerol, n-C18:0), EC 3.1.1.5
   2-Acyl-sn-glycero-3-phosphoglycerol (n-C18:0) + H2O -> Glycerophosphoglycerol + H+ + octadecanoate (n-C18:0)  (cytosol)
   Genes: HMPREF9993_RS03060 or HMPREF9993_RS07275 or EQW00_RS05520 or WP_002493728.1

177. Lysophospholipase L2 (2-acylglycerophosphoglycerol, n-C18:1), EC 3.1.1.5
   2-Acyl-sn-glycero-3-phosphoglycerol (n-C18:1) + H2O -> Glycerophosphoglycerol + H+ + octadecenoate (n-C18:1)  (cytosol)
   Genes: HMPREF9993_RS03060 or WP_002493728.1 or EQW00_RS05520 or HMPREF9993_RS07275